Drug metabolism in Escherichia coli P0302293 6
Subsystem of AGORA2 Escherichia coli P0302293 6, a genome-scale metabolic model of Escherichia coli P0302293 6, version 2.01. It holds 185 reactions and 4 genes.

reaction | equation | compartment | EC | gene rule | PMID
1-hydroxy S-ibuprofen beta-glucuronidase | 1-hydroxy S-ibuprofen-glucuronide + H2O -> 1-hydroxy S-ibuprofen + D-glucuronate + H+ | cytosol | - | 1116076.3.1805_56.peg | -
1-OH-midazolam-glucuronide beta-glucuronidase | 1-OH-midazolam-glucuronide + H2O -> 1-OH-midazolam + D-glucuronate | cytosol | - | 1116076.3.1805_56.peg | -
2-hydroxy-atorvastatin-acyl-glucuronide beta-glucuronidase | 2-hydroxy-atorvastatin-acyl-glucuronide + H2O -> 2-hydroxy-atorvastatin-acid / ortho-hydroxy-atorvastatin acid + D-glucuronate + H+ | cytosol | - | 1116076.3.1805_56.peg | -
2-hydroxy-atorvastatin-lactone-glucuronide beta-glucuronidase | 2-hydroxy-atorvastatin-lactone-glucuronide + H2O -> 2-hydroxy-atorvastatin-lactone / ortho-hydroxy-atorvastatin lactone + D-glucuronate | cytosol | - | 1116076.3.1805_56.peg | -
2-hydroxy-S-ibuprofen beta-glucuronidase | 2-hydroxy S-ibuprofen-glucuronide + H2O -> 2-hydroxy-S-ibuprofen + D-glucuronate + H+ | cytosol | - | 1116076.3.1805_56.peg | -
2-Hydroxy Carbamazepine Glucuronide beta-glucuronidase | 2-Hydroxy Carbamazepine Glucuronide + H2O -> 2-Hydroxycarbamazepine + D-glucuronate | cytosol | - | 1116076.3.1805_56.peg | -
2-Hydroxymetronidazole Glucuronide beta-glucuronidase | 2-Hydroxymetronidazole Glucuronide + H2O -> 2-Hydroxymetronidazole + D-glucuronate | cytosol | - | 1116076.3.1805_56.peg | -
3-hydroxy S-ibuprofen beta-glucuronidase | 3-hydroxy S-ibuprofen-glucuronide + H2O -> 3-hydroxy S-ibuprofen + D-glucuronate + H+ | cytosol | - | 1116076.3.1805_56.peg | -
3-Hydroxy Carbamazepine Glucuronide beta-glucuronidase | 3-Hydroxy Carbamazepine Glucuronide + H2O -> 3-Hydroxycarbamazepine + D-glucuronate | cytosol | - | 1116076.3.1805_56.peg | -
3-Hydroxydesloratadine Glucuronide beta-glucuronidase | 3-Hydroxydesloratadine Glucuronide + H2O -> 3-Hydroxydesloratadine + D-glucuronate | cytosol | - | 1116076.3.1805_56.peg | -
3-Hydroxy N-Desethylamiodarone Glucuronide (3-Hydroxy_MDEA_Glc) (M15) beta-glucuronidase | 3-Hydroxy N-Desethylamiodarone Glucuronide (3-Hydroxy_MDEA_Glc) (M15) + H2O -> 3-Hydroxy N-Desethylamiodarone (3-Hydroxy_MDEA) (M8) + D-glucuronate | cytosol | - | 1116076.3.1805_56.peg | -
3-Hydroxymorphinan O-Glucuronide beta-glucuronidase | 3-Hydroxymorphinan O-Glucuronide + H2O -> 3-Hydroxymorphinan + D-glucuronate | cytosol | - | 1116076.3.1805_56.peg | -
4-Dehydroxytempol 1-O-Glucuronide beta-glucuronidase | 4-Dehydroxytempol 1-O-Glucuronide + H2O -> 4-Dehydroxytempol + D-glucuronate + H+ | cytosol | - | 1116076.3.1805_56.peg | -
4-OH-midazolam-glucuronide beta-glucuronidase | 4-OH-midazolam-glucuronide + H2O -> 4-OH-midazolam + D-glucuronate | cytosol | - | 1116076.3.1805_56.peg | -
4-Hydroxydiclofenac Glucuronide beta-glucuronidase | 4-Hydroxydiclofenac Glucuronide + H2O -> 4-Hydroxydiclofenac + D-glucuronate + H+ | cytosol | - | 1116076.3.1805_56.peg | -
4-Hydroxybenzyl Ketoprofen Glucuronide beta-glucuronidase | 4-Hydroxybenzyl Ketoprofen Glucuronide + H2O -> 4-Hydroxybenzyl Ketoprofen + D-glucuronate + H+ | cytosol | - | 1116076.3.1805_56.peg | -
4-Hydroxy Levamisole Glucuronide beta-glucuronidase | 4-Hydroxy Levamisole Glucuronide + H2O -> 4-Hydroxy Levamisole (M1) + D-glucuronate | cytosol | - | 1116076.3.1805_56.peg | -
4-Hydroxymethamphetamine Glucuronide beta-glucuronidase | 4-Hydroxymethamphetamine Glucuronide + H2O -> 4-Hydroxymethamphetamine + D-glucuronate + H+ | cytosol | - | 1116076.3.1805_56.peg | -
4-Hydroxypropranolol Glucuronide beta-glucuronidase | 4-Hydroxypropranolol Glucuronide + H2O -> 4-Hydroxypropanolol + D-glucuronate | cytosol | - | 1116076.3.1805_56.peg | -
4-Hydroxy Triazolam Glucuronide beta-glucuronidase | 4-Hydroxy Triazolam Glucuronide + H2O -> 4-Hydroxytriazolam + D-glucuronate | cytosol | - | 1116076.3.1805_56.peg | -
4-Hydroxyvoriconazole Glucuronide beta-glucuronidase | 4-Hydroxyvoriconazole Glucuronide + H2O -> 4-Hydroxyvoriconazole + D-glucuronate + H+ | cytosol | - | 1116076.3.1805_56.peg | -
Dihydrouracil Dehydrogenase (NADP) (5,6-dihydro-fluorouracil) | 5,6-Dihydro-5-fluorouracil + NADP+ <-> 5-Fluorouracil + H+ + NADPH | cytosol | - | 1116076.3.2413_36.peg | -
5-hydroxy-fluvastatin-glucuronide beta-glucuronidase | 5-hydroxy-fluvastatin-glucuronide + H2O -> 5-hydroxy-fluvastatin + D-glucuronate | cytosol | - | 1116076.3.1805_56.peg | -
5-Hydroxy-Sulfapyridine-O-Glucuronide beta-glucuronidase | 5-Hydroxy-Sulfapyridine-O-Glucuronide + H2O -> 5-Hydroxy-Sulfapyridine + D-glucuronate + H+ | cytosol | - | 1116076.3.1805_56.peg | -
6-beta-OH-gliclazide-glucuronide beta-glucuronidase | 6-beta-OH-gliclazide-glucuronide + H2O -> 6-beta-OH-gliclazide + D-glucuronate | cytosol | - | 1116076.3.1805_56.peg | -
6-hydroxy-fluvastatin-glucuronide beta-glucuronidase | 6-hydroxy-fluvastatin-glucuronide + H2O -> 6-hydroxy-fluvastatin + D-glucuronate | cytosol | - | 1116076.3.1805_56.peg | -
7-beta-OH-gliclazide beta-glucuronidase | 7-beta-OH-gliclazide-glucuronide + H2O -> 7-beta-OH-gliclazide + D-glucuronate | cytosol | - | 1116076.3.1805_56.peg | -
7-hydroxy-Efavirenz Glucuronide beta-glucuronidase | 7-hydroxy-Efavirenz Glucuronide + H2O -> 7-hydroxy-Efavirenz + D-glucuronate + H+ | cytosol | - | 1116076.3.1805_56.peg | -
8 14-Dihydroxyefavirenz Glucuronide beta-glucuronidase | 8,14-Dihydroxyefavirenz Glucuronide + H2O -> 8,14-Dihydroxyefavirenz + D-glucuronate + H+ | cytosol | - | 1116076.3.1805_56.peg | -
8-hydroxy-Efavirenz Glucuronide beta-glucuronidase | 8-hydroxy-Efavirenz Glucuronide + H2O -> 8-hydroxy-Efavirenz + D-glucuronate + H+ | cytosol | - | 1116076.3.1805_56.peg | -
5-aminosalicylic acid acetylation | 5-Aminosalicylic Acid (Mesalamine) + Acetyl-CoA -> N-Acetyl-5-Aminosalicylic Acid + CoA | cytosol | - | 1116076.3.1617_48.peg | -
Acetaminophen glucuronide beta-glucuronidase | Acetaminophen glucuronide + H2O -> acetaminophen/ paracetamol + D-glucuronate | cytosol | - | 1116076.3.1805_56.peg | -
Acetaminophen Glucuronide beta-glucuronidase | Acetaminophen Glucuronide + H2O -> acetaminophen/ paracetamol + D-glucuronate | cytosol | - | 1116076.3.1805_56.peg | -
Acetyl 4-Aminobenzoylglycine Glucuronide beta-glucuronidase | Acetyl 4-Aminobenzoylglycine Glucuronide + H2O -> Acetyl 4-Aminobenzoylglycine + D-glucuronate | cytosol | - | 1116076.3.1805_56.peg | -
Glycerone Phosphate Phosphohydrolase (Fostamatinib), periplasmatic | O2 [periplasm] + R788 (Fostamatinib) [periplasm] -> CO2 [periplasm] + H+ [cytosol] + phosphate [cytosol] + R406 [periplasm] | several | - | - | -
4-Hydroxyalprazolam Glucuronide beta-glucuronidase | 4-Hydroxyalprazolam Glucuronide + H2O -> 4-Hydroxyalprazolam + D-glucuronate | cytosol | - | 1116076.3.1805_56.peg | -
Alpha-Hydroxyalprazolam Glucuronide beta-glucuronidase | Alpha-Hydroxyalprazolam Glucuronide + H2O -> Alpha-Hydroxyalprazolam + D-glucuronate | cytosol | - | 1116076.3.1805_56.peg | -
Desmethylalfentanil Glucuronide (AM14 Glucuronide) beta-glucuronidase | Desmethylalfentanil Glucuronide (AM14 Glucuronide) + H2O -> Desmethylalfentanil (AM14) + D-glucuronate + H+ | cytosol | - | 1116076.3.1805_56.peg | -
AM1c-glucuronide (cyclosporine) beta-glucuronidase | AM1c-glucuronide (cyclosporine) + H2O -> AM1c (cyclosporine) + D-glucuronate | cytosol | - | 1116076.3.1805_56.peg | -
N-(4-Hydroxyphenyl)Propanamide Glucuronide (AM5 Glucuronide) beta-glucuronidase | N-(4-Hydroxyphenyl)Propanamide Glucuronide (AM5 Glucuronide) + H2O -> N-(4-Hydroxyphenyl)Propanamide (AM5) + D-glucuronate + H+ | cytosol | - | 1116076.3.1805_56.peg | -
Desmethylnoralfentanil Glucuronide (AM6 Glucuronide) beta-glucuronidase | Desmethylnoralfentanil Glucuronide (AM6 Glucuronide) + H2O -> Desmethylnoralfentanil (AM6) + D-glucuronate + H+ | cytosol | - | 1116076.3.1805_56.peg | -
Carboxylamiodarone Glucuronide (M19) beta-glucuronidase | Carboxylamiodarone Glucuronide (M19) + H2O -> Carboxylamiodarone (M12) + D-glucuronate + H+ | cytosol | - | 1116076.3.1805_56.peg | -
Amiodarone Glucuronide (M16) beta-glucuronidase | Amiodarone Glucuronide (M16) + H2O -> Amiodarone + D-glucuronate + H+ | cytosol | - | 1116076.3.1805_56.peg | -
Amantadine M6 Glucuronide beta-glucuronidase | Amantadine M6 Glucuronide + H2O -> Oxidation Product Of M3 M6 + D-glucuronate | cytosol | - | 1116076.3.1805_56.peg | -
4-Aminobenzoylglycine Glucuronide beta-glucuronidase | 4-Aminobenzoylglycine Glucuronide + H2O -> 4-Aminobenzoylglycine + D-glucuronate | cytosol | - | 1116076.3.1805_56.peg | -
atorvastatin-acyl-glucuronide / G2 beta-glucuronidase | atorvastatin-acyl-glucuronide / G2 -> atorvastatin-lactone + D-glucuronate | cytosol | - | 1116076.3.1805_56.peg | -
atorvastatin-ether-glucuronide -G1 beta-glucuronidase | atorvastatin-ether-glucuronide -G1 + 2 H2O -> atorvastatin-acid + 2 D-glucuronate | cytosol | - | 1116076.3.1805_56.peg | -
atorvastatin-lactone-ether-glucuronide / G3 beta-glucuronidase | atorvastatin-lactone-ether-glucuronide / G3 + H2O -> atorvastatin-lactone + D-glucuronate | cytosol | - | 1116076.3.1805_56.peg | -
Bis-(P-Hydroxy-Phenyl)-Pyridyl-2-Methane Glucuronide beta-glucuronidase | Bis-(P-Hydroxy-Phenyl)-Pyridyl-2-Methane Glucuronide + H2O -> (Bis-(P-Hydroxyphenyl)-Pyridyl-2-Methane + D-glucuronate + H+ | cytosol | - | 1116076.3.1805_56.peg | -
BILR M10 beta-glucuronidase | BILR M10 + H2O -> BILR 355 + D-glucuronate + H+ | cytosol | - | 1116076.3.1805_56.peg | -
BILR M12 beta-glucuronidase | BILR M12 + H2O -> BILR M7 + D-glucuronate + H+ | cytosol | - | 1116076.3.1805_56.peg | -
BILR M15 beta-glucuronidase | BILR M15 + H2O -> BILR M14 + D-glucuronate + H+ | cytosol | - | 1116076.3.1805_56.peg | -
BILR M16 beta-glucuronidase | BILR M16 + H2O -> BILR 355 + D-glucuronate + H+ | cytosol | - | 1116076.3.1805_56.peg | -
Bosentan Glucuronide beta-glucuronidase | Bosentan Glucuronide + H2O -> Bosentan + D-glucuronate + H+ | cytosol | - | 1116076.3.1805_56.peg | -
Benzoic Acid Glucuronide beta-glucuronidase | Benzoic Acid Glucuronide + H2O -> benzoate + D-glucuronate + H+ | cytosol | - | 1116076.3.1805_56.peg | -
Chloramphenicol Microbiota nitroreduction, periplasmatic | Chloramphenicol [periplasm] + H+ [cytosol] + NADPH [cytosol] <-> H2O [cytosol] + NADP+ [cytosol] + Nitrosochloramphenicol [periplasm] | several | - | - | -
S-carboxy ibuprofen beta-glucuronidase | S-carboxy ibuprofen glucuronide + H2O -> S-carboxy ibuprofen + D-glucuronate + H+ | cytosol | - | 1116076.3.1805_56.peg | -
Carbamazepine Glucuronide beta-glucuronidase | Carbamazepine Glucuronide + H2O -> Carbamazepine + D-glucuronate | cytosol | - | 1116076.3.1805_56.peg | -
Cytochrome Cbb3 oxidase (Ubiquinol), periplasmatic | 4 H+ [cytosol] + 0.5 O2 [cytosol] + Ubiquinol-8 [cytosol] -> H2O [cytosol] + 4 H+ [periplasm] + Ubiquinone-8 [cytosol] | several | - | - | -
CD6168 Glucuronide beta-glucuronidase | CD6168 Glucuronide + H2O -> CD6168 + D-glucuronate + 2 H+ | cytosol | - | 1116076.3.1805_56.peg | -
Chloramphenicol 3-Glucuronide beta-glucuronidase | Chloramphenicol 3-Glucuronide + H2O -> Chloramphenicol + D-glucuronate | cytosol | - | 1116076.3.1805_56.peg | -
Carboxycelecoxib Glucuronide beta-glucuronidase | Carboxycelecoxib Glucuronide + H2O -> Carboxycelecoxib + D-glucuronate + H+ | cytosol | - | 1116076.3.1805_56.peg | -
Celecoxib Glucuronide beta-glucuronidase | Celecoxib Glucuronide + H2O -> Celecoxib + D-glucuronate | cytosol | - | 1116076.3.1805_56.peg | -
Clopidogrel Acyl-Beta-D-Glucuronide beta-glucuronidase | Clopidogrel Acyl-Beta-D-Glucuronide + H2O -> Clopidogrel Carboxylic Acid + D-glucuronate | cytosol | - | 1116076.3.1805_56.peg | -
cerivastatin-M1-glucuronide beta-glucuronidase | cerivastatin-M1-glucuronide + H2O -> cerivastatin-M1 + D-glucuronate | cytosol | - | 1116076.3.1805_56.peg | -
cerivastatin-M23-glucuronide beta-glucuronidase | cerivastatin-M23-glucuronide + H2O -> cerivastatin-M23 + D-glucuronate | cytosol | - | 1116076.3.1805_56.peg | -
Clonazepam Microbiota nitroreduction, periplasmatic | Clonazepam [periplasm] + 3 H+ [cytosol] + 3 NADPH [cytosol] <-> 7-Aminoclonazepam [periplasm] + 2 H2O [cytosol] + 3 NADP+ [cytosol] | several | - | - | -
Deaminated Amiodarone Glucuronide (M14) beta-glucuronidase | Deaminated Amiodarone Glucuronide (M14) + H2O -> Deaminated Amiodarone (M5) + D-glucuronate | cytosol | - | 1116076.3.1805_56.peg | -
Diclofenac Acyl Glucuronide beta-glucuronidase | Diclofenac Acyl Glucuronide + H2O -> Diclofenac + D-glucuronate + H+ | cytosol | - | 1116076.3.1805_56.peg | -
Di-N-Desethylamiodarone Glucuronide Conjugate (DDEA_Glc) beta-glucuronidase | Di-N-Desethylamiodarone Glucuronide Conjugate (DDEA_Glc) + H2O -> Di-N-Desethylamiodarone (DDEA) + D-glucuronate | cytosol | - | 1116076.3.1805_56.peg | -
Desmethylastemozole Glucuronide beta-glucuronidase | Desmethylastemozole Glucuronide + H2O -> Desmethylastemizole + D-glucuronate | cytosol | - | 1116076.3.1805_56.peg | -
Digoxin 16-Glucuronide beta-glucuronidase | Digoxin 16-Glucuronide + H2O -> Digoxin + D-glucuronate + H+ | cytosol | - | 1116076.3.1805_56.peg | -
Deleobuvir Glucuronide beta-glucuronidase | Deleobuvir Glucuronide + H2O -> Deleobuvir + D-glucuronate + 2 H+ | cytosol | - | 1116076.3.1805_56.peg | -
Donepezil Metabolite M11 beta-glucuronidase | Donepezil Metabolite M11 + H2O -> 6-O-Desmethyldonepezil + D-glucuronate | cytosol | - | 1116076.3.1805_56.peg | -
Donepezil Metabolite M12 beta-glucuronidase | Donepezil Metabolite M12 + H2O -> 5-O-Desmethyl Donepezil + D-glucuronate | cytosol | - | 1116076.3.1805_56.peg | -
Donepezil Metabolite M13 beta-glucuronidase | Donepezil Metabolite M13 + H2O -> Donepezil Metabolite M9 + D-glucuronate | cytosol | - | 1116076.3.1805_56.peg | -
Donepezil Metabolite M14 beta-glucuronidase | Donepezil Metabolite M14 + H2O -> Donepezil Metabolite M9 + D-glucuronate | cytosol | - | 1116076.3.1805_56.peg | -
Etravarine Dihydroxylated Glucuronide beta-glucuronidase | Etravarine Dihydroxylated Glucuronide + H2O -> Etravarine Dihydroxylated (M4, M5, M6) + D-glucuronate + H+ | cytosol | - | 1116076.3.1805_56.peg | -
Dihydroxyvoriconazole Glucuronide beta-glucuronidase | Dihydroxyvoriconazole Glucuronide + H2O -> Dihydroxyvoriconazole + D-glucuronate + H+ | cytosol | - | 1116076.3.1805_56.peg | -
Dextrorphan O-Glucuronide beta-glucuronidase | Dextrorphan O-Glucuronide + H2O -> Dextrorphan + D-glucuronate + H+ | cytosol | - | 1116076.3.1805_56.peg | -
Efavirenz Glucuronide beta-glucuronidase | Efavirenz Glucuronide + H2O -> Efavirenz + D-glucuronate + H+ | cytosol | - | 1116076.3.1805_56.peg | -
Eltrombopag Glucuronide (M2) beta-glucuronidase | Eltrombopag Glucuronide (M2) + H2O -> Eltrombopag + D-glucuronate + H+ | cytosol | - | 1116076.3.1805_56.peg | -
Eltrombopag M4 (Glucuronide Conjugate) beta-glucuronidase | Eltrombopag M4 (Glucuronide Conjugate) + H2O -> D-glucuronate + H+ + Sb_Y (Intermediate Of M4) | cytosol | - | 1116076.3.1805_56.peg | -
Estradiol-17-glucuronide beta-glucuronidase | 17beta-estradiol 3-glucosiduronic acid + H2O -> Estradiol c + D-glucuronate + H+ | cytosol | - | 1116076.3.1805_56.peg | -
Estriol-16-glucuronide beta-glucuronidase | 16-Glucuronide-estriol + H2O -> Estriol c + D-glucuronate + H+ | cytosol | - | 1116076.3.1805_56.peg | -
Estrone-3-glucuronide beta-glucuronidase | estrone 3-glucosiduronic acid + H2O -> Estrone cytosol + D-glucuronate + H+ | cytosol | - | 1116076.3.1805_56.peg | -
Ezetimibe Glucuronide beta-glucuronidase | Ezetimibe Glucuronide + H2O -> Ezetimibe + D-glucuronate | cytosol | - | 1116076.3.1805_56.peg | -
Cytosine Deaminase (5-Fluorocytosine) | 5-Fluorocytosine + H2O + H+ -> 5-Fluorouracil + Ammonium | cytosol | - | 1116076.3.380.peg | -
Cytosine Deaminase (5-Fluorocytosine), periplasmatic | 5-Fluorocytosine + H2O + H+ -> 5-Fluorouracil + Ammonium | periplasm | - | - | -
fluvstatin-glucuronide beta-glucuronidase | fluvstatin-glucuronide + H2O -> fluvastatin + D-glucuronate | cytosol | - | 1116076.3.1805_56.peg | -
des-isopropyl-dihydro-fluvastatin-tetranor-glucuronide beta-glucuronidase | des-isopropyl-dihydro-fluvastatin-tetranor-glucuronide + H2O -> des-isopropyl-dihydro-fluvastatin-tetranor + D-glucuronate | cytosol | - | 1116076.3.1805_56.peg | -
Galantamine Glucuronide beta-glucuronidase | Galantamine Glucuronide + H2O -> D-glucuronate + Galantamine | cytosol | - | 1116076.3.1805_56.peg | -
Gemfibrozil 1-O-Beta-Glucuronide beta-glucuronidase | Gemfibrozil 1-O-Beta-Glucuronide + H2O -> D-glucuronate + Gemfibrozil + H+ | cytosol | - | 1116076.3.1805_56.peg | -
M3 Glucuronide beta-glucuronidase | M3 Glucuronide + H2O -> D-glucuronate + Gemfibrozil M3 (Benzoic Acid Metabolite) + H+ | cytosol | - | 1116076.3.1805_56.peg | -
M2 Glucuronide beta-glucuronidase | M2 Glucuronide + H2O -> D-glucuronate + Gemfibrozil M2 (Benzyl Alcohol Metabolite) + H+ | cytosol | - | 1116076.3.1805_56.peg | -
M1 Glucuronide beta-glucuronidase | M1 Glucuronide + H2O -> D-glucuronate + Gemfibrozil M1 (4-Ring Hydroxylated Metabolite) + H+ | cytosol | - | 1116076.3.1805_56.peg | -
glucuronide-thiomethyl-acetaminophen conjugate beta-glucuronidase | glucuronide-thiomethyl-acetaminophen conjugate + H2O -> D-glucuronate + thiomethyl-conjugate-acetaminophen | cytosol | - | 1116076.3.1805_56.peg | -
H+/K+ Gastric/Non-Gastric P-ATPase And ABC ATPase, periplasmatic | ATP [cytosol] + H2O [cytosol] + potassium [periplasm] -> ADP [cytosol] + H+ [periplasm] + potassium [cytosol] + phosphate [cytosol] | several | 3.6.3.10, 3.6.3.12 | - | -
Hesperetin 3 7-Diglucuronide beta-glucuronidase | H2O + Hesperetin 3,7-Diglucuronide -> D-glucuronate + Hesperetin 7-O-Glucuronide (Aglycone Of Hesperidin) | cytosol | - | 1116076.3.1805_56.peg | -
Hesperetin 7-O-Glucuronide (Aglycone Of Hesperidin) beta-glucuronidase | H2O + Hesperetin 7-O-Glucuronide (Aglycone Of Hesperidin) -> D-glucuronate + Hesperetin | cytosol | - | 1116076.3.1805_56.peg | -
Hesperetin 3 7-Diglucuronide beta-glucuronidase | H2O + Hesperetin 3,7-Diglucuronide -> D-glucuronate + Hesperetin 3-O-Glucuronide (Aglycone Of Hesperidin) | cytosol | - | 1116076.3.1805_56.peg | -
Hesperetin 3-O-Glucuronide (Aglycone Of Hesperidin) beta-glucuronidase | H2O + Hesperetin 3-O-Glucuronide (Aglycone Of Hesperidin) -> D-glucuronate + Hesperetin | cytosol | - | 1116076.3.1805_56.peg | -
Hesperetin 3-O-Glucuronide 7-Sulfate beta-glucuronidase | H2O + Hesperetin 3-O-Glucuronide 7-Sulfate -> D-glucuronate + H+ + Hesperetin 7-O-Sulfate | cytosol | - | 1116076.3.1805_56.peg | -
Hesperetin 7-O-Glucuronide 3-Sulfate beta-glucuronidase | H2O + Hesperetin 7-O-Glucuronide 3-Sulfate -> D-glucuronate + H+ + Hesperetin 3-O-Sulfate | cytosol | - | 1116076.3.1805_56.peg | -
ibuprofen acyl glucuronide beta-glucuronidase | H2O + ibuprofen acyl glucuronide -> D-glucuronate + H+ + ibuprofen-S | cytosol | - | 1116076.3.1805_56.peg | -
Indomethacin Glucuronide beta-glucuronidase | H2O + Indomethacin Glucuronide -> D-glucuronate + H+ + Indomethacin | cytosol | - | 1116076.3.1805_56.peg | -
Indanyl Glucuronide M1 beta-glucuronidase | H2O + Indanyl Glucuronide M1 -> D-glucuronate + H+ + Indinavir | cytosol | - | 1116076.3.1805_56.peg | -
5-aminosalicylic acid acetylation | Acetyl-CoA + Isoniazid <-> N-Acetylisoniazid + CoA | cytosol | - | 1116076.3.1617_48.peg | -
Isosorbide 5-Mononitrate 2-Beta-D-Glucuronide beta-glucuronidase | H2O + Isosorbide 5-Mononitrate 2-Beta-D-Glucuronide -> D-glucuronate + Isosorbide 5-Mononitrate | cytosol | - | 1116076.3.1805_56.peg | -
Ketoprofen Glucuronide beta-glucuronidase | H2O + Ketoprofen Glucuronide -> D-glucuronate + H+ + Ketoprofen (2-(3-Benzoylphenyl)Propionic Acid) | cytosol | - | 1116076.3.1805_56.peg | -
Losartan-N1-glucuronide beta-glucuronidase | H2O + Losartan-N1-glucuronide -> D-glucuronate + H+ + Losartan | cytosol | - | 1116076.3.1805_56.peg | -
Losartan-M4 (glucuronide derivative) beta-glucuronidase | H2O + Losartan-M4 (glucuronide derivative) -> D-glucuronate + H+ + Losartan-E3174/ losartan-M6 | cytosol | - | 1116076.3.1805_56.peg | -
Losartan-N2-glucuronide / Losartan-M7 beta-glucuronidase | H2O + Losartan-N2-glucuronide / Losartan-M7 -> D-glucuronate + H+ + Losartan | cytosol | - | 1116076.3.1805_56.peg | -
Midazolam-glucuronide beta-glucuronidase | H2O + Midazolam-Glucuronide -> D-glucuronate + H+ + Midazolam | cytosol | - | 1116076.3.1805_56.peg | -
Midazolam Glucuronide beta-glucuronidase | H2O + Midazolam Glucuronide -> D-glucuronate + Midazolam | cytosol | - | 1116076.3.1805_56.peg | -
Misonidazole Glucuronide beta-glucuronidase | H2O + Misonidazole Glucuronide -> D-glucuronate + Misonidazole | cytosol | - | 1116076.3.1805_56.peg | -
Morphine 3-Glucuronide beta-glucuronidase | H2O + Morphine 3-Glucuronide -> D-glucuronate + H+ + Morphine | cytosol | - | 1116076.3.1805_56.peg | -
Morphine 6-Glucuronide beta-glucuronidase | H2O + Morphine 6-Glucuronide -> D-glucuronate + H+ + Morphine | cytosol | - | 1116076.3.1805_56.peg | -
Metronidazole Beta-D-Glucuronide beta-glucuronidase | H2O + Metronidazole Beta-D-Glucuronide -> D-glucuronate + Metronidazole | cytosol | - | 1116076.3.1805_56.peg | -
Nisoldipine (M5) Glucuronide beta-glucuronidase | H2O + Nisoldipine (M5) Glucuronide -> D-glucuronate + H+ + Nisoldipine (M5) | cytosol | - | 1116076.3.1805_56.peg | -
Norverapamil Glucuronide beta-glucuronidase | H2O + H+ + Norverapamil Glucuronide -> D-glucuronate + Norverapamil | cytosol | - | 1116076.3.1805_56.peg | -
beta-glucuronidase reaction product export Norverapamil, periplasmatic | Norverapamil [cytosol] -> Norverapamil [periplasm] | several | - | - | -
Nitrazepam Microbiota nitroreduction, periplasmatic | 3 H+ [periplasm] + 3 NADPH [cytosol] + Nitrazepam, Benzalin, Neozepam [periplasm] <-> 7-Amino Nitrozepam [periplasm] + 2 H2O [periplasm] + 3 NADP+ [cytosol] | several | - | - | -
N-Hydroxylated Phenacetin Glucuronide beta-glucuronidase | N-Hydroxylated Phenacetin Glucuronide + H2O -> N-Hydroxylated Phenacetin + D-glucuronate | cytosol | - | 1116076.3.1805_56.peg | -
O-Desmethylepigalantamine Glucuronide beta-glucuronidase | H2O + O-Desmethylepigalantamine Glucuronide -> D-glucuronate + O-Desmethylepigalantamine | cytosol | - | 1116076.3.1805_56.peg | -
O-Desmethylgalantamine Glucuronide beta-glucuronidase | H2O + O-Desmethylgalantamine Glucuronide -> D-glucuronate + O-Desmethylgalantamine | cytosol | - | 1116076.3.1805_56.peg | -
Etravarine Monohydroxylated Glucuronide (M7) beta-glucuronidase | H2O + Etravarine Monohydroxylated Glucuronide (M7) -> D-glucuronate + H+ + Etravarine Monohydroxylated (M1, M2, M3) | cytosol | - | 1116076.3.1805_56.peg | -
Phenobarbital O-Glucuronide beta-glucuronidase | H2O + Phenobarbital O-Glucuronide -> D-glucuronate + P-Hydroxyphenobarbital | cytosol | - | 1116076.3.1805_56.peg | -
3-(3-Hydroxyphenyl)Propionate Glucuronide beta-glucuronidase | H2O + 3-(3-Hydroxyphenyl)Propionate Glucuronide -> D-glucuronate + p-hydroxyphenylpropionic acid | cytosol | - | 1116076.3.1805_56.peg | -
Phenacetin Glucuronide beta-glucuronidase | H2O + Phenacetin Glucuronide -> N-Hydroxylated Phenacetin + D-glucuronate | cytosol | - | 1116076.3.1805_56.peg | -
Probenecid Acyl Beta-D-Glucuronide beta-glucuronidase | H2O + Probenecid Acyl Beta-D-Glucuronide -> D-glucuronate + H+ + Probenecid | cytosol | - | 1116076.3.1805_56.peg | -
Prontosil Glucuronide beta-glucuronidase | H2O + Prontosil Glucuronide -> D-glucuronate + Prontosil | cytosol | - | 1116076.3.1805_56.peg | -
Propranolol Glucuronide beta-glucuronidase | H2O + Propranolol Glucuronide -> D-glucuronate + Propranolol | cytosol | - | 1116076.3.1805_56.peg | -
Paroxetine Mii Glucuronide beta-glucuronidase | H2O + Paroxetine Mii Glucuronide -> D-glucuronate + H+ + Paroxetine Mii | cytosol | - | 1116076.3.1805_56.peg | -
Paroxetine Mi Glucuronide beta-glucuronidase | H2O + Paroxetine Mi Glucuronide -> D-glucuronate + H+ + Paroxetine Mi | cytosol | - | 1116076.3.1805_56.peg | -
pitavastatin-glucuronide beta-glucuronidase | 2 H2O + pitavastatin-glucuronide -> 2 D-glucuronate + 2 H+ + pitavastatin | cytosol | - | 1116076.3.1805_56.peg | -
pravastatin glucuronide beta-glucuronidase | H2O + pravastatin glucuronide -> D-glucuronate + pravastatin | cytosol | - | 1116076.3.1805_56.peg | -
Lactam N-Glucuronide Of R406 beta-glucuronidase | H2O + Lactam N-Glucuronide Of R406 -> D-glucuronate + H+ + R406 | cytosol | - | 1116076.3.1805_56.peg | -
Glucuronide R529 beta-glucuronidase | H2O + Glucuronide R529 -> D-glucuronate + H+ + R529 | cytosol | - | 1116076.3.1805_56.peg | -
Regorafenib-glucuronide beta-glucuronidase | H2O + regorafenib-N-ß-glucuronide -> D-glucuronate + H+ + Regorafenib | cytosol | - | 1116076.3.1805_56.peg | -
Repaglinide Acyl-Beta-D-Glucuronide beta-glucuronidase | H2O + Repaglinide Acyl-Beta-D-Glucuronide -> D-glucuronate + H+ + Repaglinide | cytosol | - | 1116076.3.1805_56.peg | -
SKF 104557 Carbamyl Glucuronide beta-glucuronidase | H2O + SKF 104557 Carbamyl Glucuronide -> CO2 + D-glucuronate + H+ + SKF 104557 (N-Despropyl Ropinirole) | cytosol | - | 1116076.3.1805_56.peg | -
SKF 96990 Glucuronide beta-glucuronidase | H2O + SKF 96990 Glucuronide -> D-glucuronate + SKF 96990 | cytosol | - | 1116076.3.1805_56.peg | -
SKF 89124 Glucuronide beta-glucuronidase | H2O + SKF 89124 Glucuronide -> D-glucuronate + Hydroxy Ropinirole | cytosol | - | 1116076.3.1805_56.peg | -
rosuvastatin-glucuronide beta-glucuronidase | 2 H2O + rosuvastatin-glucuronide -> 2 D-glucuronate + 2 H+ + rosuvastatin | cytosol | - | 1116076.3.1805_56.peg | -
R-6-Hydroxywarfarin Glucuronate beta-glucuronidase | R-6-Hydroxywarfarin Glucuronate + H2O -> R-6-Hydroxywarfarin + D-glucuronate + 2 H+ | cytosol | - | 1116076.3.1805_56.peg | -
R-7-Hydroxy Warfarin Glucuronate beta-glucuronidase | R-7-Hydroxy Warfarin Glucuronate + H2O -> R-7-Hydroxywarfarin + D-glucuronate + 2 H+ | cytosol | - | 1116076.3.1805_56.peg | -
R-8-Hydroxywarfarin Glucuronate beta-glucuronidase | R-8-Hydroxywarfarin Glucuronate + H2O -> R-8-Hydroxywarfarin + D-glucuronate + 2 H+ | cytosol | - | 1116076.3.1805_56.peg | -
SCH 488128 beta-glucuronidase | H2O + SCH 488128 -> Ezetimibe + D-glucuronate | cytosol | - | 1116076.3.1805_56.peg | -
SCH 57871 Glucuronide beta-glucuronidase | H2O + SCH 57871 Glucuronide -> D-glucuronate + SCH 57871 | cytosol | - | 1116076.3.1805_56.peg | -
Selenate reductase (2-demethylmenaquinone), periplasmatic | 2-Demethylmenaquinol 8 [cytosol] + selenate [periplasm] -> 2-Demethylmenaquinone 8 [cytosol] + H2O [periplasm] + selenite [periplasm] | several | - | - | -
Selenate reductase (Menaquinol), periplasmatic | Menaquinol 8 [cytosol] + selenate [periplasm] -> H2O [periplasm] + Menaquinone 8 [cytosol] + selenite [periplasm] | several | - | - | -
Nw 1689 Acyl Glucuronide beta-glucuronidase | H2O + Nw 1689 Acyl Glucuronide -> D-glucuronate + H+ + Nw 1689 (N-Dealkylated Safinamide) | cytosol | - | 1116076.3.1805_56.peg | -
Sulfathiazole Glucuronide beta-glucuronidase | H2O + Sulfathiazole Glucuronide -> D-glucuronate + Sulfathiazole | cytosol | - | 1116076.3.1805_56.peg | -
simvastatin-acyl-glucuronide beta-glucuronidase | H2O + simvastatin-acyl-glucuronide -> D-glucuronate + H+ + simvastatin dihydroxy acid form | cytosol | - | 1116076.3.1805_56.peg | -
2-Sulfamoylacetylphenol Glucuronide beta-glucuronidase | H2O + 2-Sulfamoylacetylphenol Glucuronide -> D-glucuronate + H+ + 2-Sulfamoylacetylphenol | cytosol | - | 1116076.3.1805_56.peg | -
SN38 glucuronide beta-glucuronidase | H2O + SN38 glucuronide -> D-glucuronate + H+ + SN-38 | cytosol | - | 1116076.3.1805_56.peg | -
Sulfinpyrazone Glucuronide beta-glucuronidase | H2O + Sulfinpyrazone Glucuronide -> D-glucuronate + Sulfinpyrazone | cytosol | - | 1116076.3.1805_56.peg | -
Sulfinpyrazone Sulfone Glucuronide beta-glucuronidase | H2O + Sulfinpyrazone Sulfone Glucuronide -> D-glucuronate + Sulfinpyrazone Sulfone | cytosol | - | 1116076.3.1805_56.peg | -
Sitagliptin M3 (Ether Glucuronide Conjugate Of A Hydroxylated Derivative) beta-glucuronidase | H2O + Sitagliptin M3 (Ether Glucuronide Conjugate Of A Hydroxylated Derivative) -> D-glucuronate + Sitagliptin | cytosol | - | 1116076.3.1805_56.peg | -
Sitagliptin M4 (N-Carbomyl Glucuronide Conjugate) beta-glucuronidase | H2O + H+ + Sitagliptin M4 (N-Carbomyl Glucuronide Conjugate) -> CO2 + D-glucuronate + Sitagliptin | cytosol | - | 1116076.3.1805_56.peg | -
S-4-Hydroxywarfarin Glucuronate beta-glucuronidase | S-4-Hydroxywarfarin Glucuronate + H2O -> S-4-Hydroxywarfarin + D-glucuronate + 2 H+ | cytosol | - | 1116076.3.1805_56.peg | -
S-6-Hydroxywarfarin Glucuronate beta-glucuronidase | S-6-Hydroxywarfarin Glucuronate + H2O -> S-6-Hydroxywarfarin + D-glucuronate + 2 H+ | cytosol | - | 1116076.3.1805_56.peg | -
N-(2-Methyl-3-Chlorophenyl)-Anthranilic Acid beta-glucuronidase | H2O + N-(2-Methyl-3-Chlorophenyl)-Anthranilic Acid -> D-glucuronate + H+ + Tolfenamic Acid | cytosol | - | 1116076.3.1805_56.peg | -
Troglitazone Glucuronide beta-glucuronidase | H2O + Troglitazone Glucuronide -> D-glucuronate + Troglitazone | cytosol | - | 1116076.3.1805_56.peg | -
NAD(P) transhydrogenase, periplasmatic | 2 H+ [periplasm] + NADH [cytosol] + NADP+ [cytosol] -> 2 H+ [cytosol] + NAD+ [cytosol] + NADPH [cytosol] | several | 1.6.1.1 | - | -
N-(2-Hydroxymethyl-3-Chlorophenyl)-Anthranilic Acid beta-glucuronidase | H2O + N-(2-Hydroxymethyl-3-Chlorophenyl)-Anthranilic Acid -> D-glucuronate + H+ + Tolfenamic Acid 2 | cytosol | - | 1116076.3.1805_56.peg | -
N-(2-Hydroxymethyl-3-Chloro-4-Hydroxyphenyl)-Anthranilic Acid beta-glucuronidase | H2O + N-(2-Hydroxymethyl-3-Chloro-4-Hydroxyphenyl)-Anthranilic Acid -> D-glucuronate + H+ + Tolfenamic Acid 2A | cytosol | - | 1116076.3.1805_56.peg | -
N-(2-Formyl-3-Chlorophenyl) Anthranilic Acid beta-glucuronidase | H2O + N-(2-Formyl-3-Chlorophenyl) Anthranilic Acid -> D-glucuronate + H+ + Tolfenamic Acid 3 | cytosol | - | 1116076.3.1805_56.peg | -
Tolfenamic Acid M4A beta-glucuronidase | H2O + Tolfenamic Acid M4A -> D-glucuronate + H+ + Tolfenamic Acid 1A | cytosol | - | 1116076.3.1805_56.peg | -
N-(2-Methyl-3- Chloro-4-Hydroxyphenyl)-Anthranilic Acid beta-glucuronidase | H2O + N-(2-Methyl-3- Chloro-4-Hydroxyphenyl)-Anthranilic Acid -> D-glucuronate + H+ + Tolfenamic Acid 1A | cytosol | - | 1116076.3.1805_56.peg | -
Tolfenamic Acid M5A beta-glucuronidase | H2O + Tolfenamic Acid M5A -> D-glucuronate + Tolfenamic Acid 1B | cytosol | - | 1116076.3.1805_56.peg | -
Tolfenamic Acid M5B beta-glucuronidase | H2O + Tolfenamic Acid M5B -> D-glucuronate + N-(2-Methyl-3-Chloro-5-Hydroxyphenyl)-Anthranilic Acid | cytosol | - | 1116076.3.1805_56.peg | -
N-(2-Methyl-3-Chloro-5-Hydroxyphenyl)-Anthranilic Acid beta-glucuronidase | H2O + N-(2-Methyl-3-Chloro-5-Hydroxyphenyl)-Anthranilic Acid -> D-glucuronate + H+ + Tolfenamic Acid 1B | cytosol | - | 1116076.3.1805_56.peg | -
N-(2-Carboxy-3-Chlorophenyl)-Anthranilic Acid beta-glucuronidase | H2O + N-(2-Carboxy-3-Chlorophenyl)-Anthranilic Acid -> D-glucuronate + H+ + Tolfenamic Acid 4 | cytosol | - | 1116076.3.1805_56.peg | -
N-(2-Methyl-3-Chloro-4-Metoxyphenyl)-Anthranilic Acid beta-glucuronidase | H2O + N-(2-Methyl-3-Chloro-4-Metoxyphenyl)-Anthranilic Acid -> D-glucuronate + H+ + Tolfenamic Acid 1X | cytosol | - | 1116076.3.1805_56.peg | -
Telmisartan Glucuronide beta-glucuronidase | H2O + Telmisartan Glucuronide -> D-glucuronate + H+ + Telmisartan | cytosol | - | 1116076.3.1805_56.peg | -
Tolcapone N-Acetyl Amino Glucuronide beta-glucuronidase | H2O + Tolcapone N-Acetyl Amino Glucuronide -> D-glucuronate + Tolcapone N-Acetyl Amino Metabolite | cytosol | - | 1116076.3.1805_56.peg | -
Tolcapone Amine Glucuronide beta-glucuronidase | H2O + Tolcapone Amine Glucuronide -> D-glucuronate + Tolcapone Amine Derivative | cytosol | - | 1116076.3.1805_56.peg | -
Tolcapone 3-Beta-D-Glucuronide beta-glucuronidase | H2O + Tolcapone 3-Beta-D-Glucuronide -> D-glucuronate + Tolcapone | cytosol | - | 1116076.3.1805_56.peg | -
Tempol 1-O-Glucuronide And 4-O-Glucoside beta-glucuronidase | H2O + Tempol 1-O-Glucuronide And 4-O-Glucoside -> D-glucuronate + H+ + Tempol 4-O-Glucoside | cytosol | - | 1116076.3.1805_56.peg | -
Tempol 4-O-Glucuronide beta-glucuronidase | H2O + Tempol 4-O-Glucuronide -> D-glucuronate + H+ + Tempol Hydroxylamine | cytosol | - | 1116076.3.1805_56.peg | -
thiomethyl-sulphoxide-acetaminophen-glucuronide beta-glucuronidase | H2O + thiomethyl-sulphoxide-acetaminophen-glucuronide -> D-glucuronate + thiomethyl-sulphoxide-conjugate-acetaminophen | cytosol | - | 1116076.3.1805_56.peg | -
Eltrombopag M3 (Glucuronide Conjugate) beta-glucuronidase | 2 S-Adenosyl-L-homocysteine + Eltrombopag M3 (Glucuronide Conjugate) + 4 H+ + 2 NADH -> 2 S-Adenosyl-L-methionine + D-glucuronate + 2 NAD+ + Sb-611855 (Intermediate Of M3) | cytosol | - | 1116076.3.1805_56.peg | -
glucuronide-conjugate of 3-methoxy-acetaminophen beta-glucuronidase | S-Adenosyl-L-methionine + glucuronide-conjugate of 3-methoxy-acetaminophen + H2O -> 3-methoxy-acetaminophen + S-Adenosyl-L-homocysteine + D-glucuronate + H+ | cytosol | - | 1116076.3.1805_56.peg | -

Genes: 1116076.3.1805_56.peg, 1116076.3.2413_36.peg, 1116076.3.1617_48.peg, 1116076.3.380.peg